Model Exported from COBRA Toolbox (emilpaulitz/PCM): Strigol biosynthesis
Organism: an organism or community that the file does not name
8 reactions and 4 genes.

1. beta-carotene 9-cis-all-trans isomerase, EC 5.2.1.14
   beta-Carotene ⇌ 9-cis-beta-Carotene  (chloroplast)
   Genes: At1g03055

2. 9-cis-beta-carotene:O2 oxidoreductase (9',10'-cleaving), EC 1.13.11.68
   O2, oxygen + 9-cis-beta-Carotene ⇌ 9-cis-10'-Apo-beta-carotenal + beta-Ionone  (chloroplast)
   Genes: At2g44990

3. 9-cis-10'-apo-beta-carotenal:O2 oxidoreductase (14,15-cleaving, carlactone-forming), EC 1.13.11.69
   2 O2, oxygen + 9-cis-10'-Apo-beta-carotenal ⇌ Carlactone + (2E,4E,6E)-7-Hydroxy-4-methylhepta-2,4,6-trienal  (chloroplast)
   Genes: At4g32810

4. R13560, EC 1.14.-.-
   3 O2, oxygen + 2 Carlactone ⇌ 2 H2O, water + 2 (11R)-Carlactonoic acid  (chloroplast)
   Genes: At2g26170
   Note: Modified to account for stoichiometry; Mechanism unknown

5. R13563, EC 5.2.1.14
   O2, oxygen + 2 (11R)-Carlactonoic acid ⇌ 2 H2O, water + 2 5-Deoxystrigol  (chloroplast)
   Genes: At1g03055
   Note: Modified to account for stoichiometry; Mechanism unknown

6. R08990, EC 1.14.13.-
   O2, oxygen + 2 5-Deoxystrigol ⇌ 2 Strigol  (chloroplast)
   Genes: At1g03055
   Note: Modified to account for stoichiometry; Mechanism unknown

7. Strigol transporter
   Strigol [chloroplast] → Strigol [cytosol]

Boundary reactions, chloroplast, leaves the system: (2E,4E,6E)-7-Hydroxy-4-methylhepta-2,4,6-trienal.